One subsystem of EMBL GEMs Acinetobacter guillouiae NIPH 991, a genome-scale metabolic model of Acinetobacter guillouiae NIPH 991: 6 reactions and 9 genes.
The model file names no subsystems; reactions are grouped by the subsystem or pathway that their identifiers have in BiGG, VMH, KEGG or MetaCyc, so a group may be only a fragment of its pathway.

1. Glutaminase, EC 6.3.5.5
   L-Glutamine + H2O => L-Glutamate + Ammonium  (periplasm)
   Genes: WP_004818796.1

2. Glutamine synthetase, EC 6.3.1.2
   ATP + L-Glutamate + Ammonium => ADP + L-Glutamine + H+ + Phosphate  (cytosol)
   Genes: WP_004724557.1 or WP_004818218.1

3. Glutaminase, EC 6.3.5.5
   L-Glutamine + H2O => L-Glutamate + Ammonium  (cytosol)
   Genes: AS4_RS09380 [WP_004720964_1] or WP_004817639.1

4. Glutamate dehydrogenase  NAD, EC 1.4.1.4
   L-Glutamate + H2O + NAD+ => 2-Oxoglutarate + H+ + NADH + Ammonium  (cytosol)
   Genes: AS4_RS06955 [WP_004721791_1] or WP_004823182.1

5. Glutamate dehydrogenase (NADP), EC 1.4.1.4
   L-Glutamate + H2O + NADP+ <=> 2-Oxoglutarate + H+ + NADPH + Ammonium  (cytosol)
   Genes: AS4_RS06955 [WP_004721791_1] or WP_004823182.1

6. Glutamate synthase (NADPH), EC 1.4.1.13
   2-Oxoglutarate + L-Glutamine + H+ + NADPH => 2 L-Glutamate + NADP+  (cytosol)
   Genes: WP_004816675.1 and WP_004816677.1

Subsystem: Glutamate metabolism